Lactobacillus plantarum strain Nizo2741 (Tjmoutinho/Lactobacillus): Taurine and hypotaurine metabolism
Organism: Lactiplantibacillus plantarum
3 reactions and 5 genes.
The model file names no subsystems; reactions are grouped by the subsystem or pathway that their identifiers have in BiGG, VMH, KEGG or MetaCyc, so a group may be only a fragment of its pathway.

reaction | equation | compartment | EC | gene rule | PMID
rxn00225_c: ATP:acetate phosphotransferase | ATP + Acetate ⇌ ADP + Acetylphosphate | cytosol | 2.7.2.1, 2.7.2.15 | 1590_._208_._peg_._1895 or 1590_._208_._peg_._801 or 1590_._208_._peg_._959 | -
rxn00173_c: acetyl-CoA:phosphate acetyltransferase | Phosphate + Acetyl-CoA ⇌ CoA + Acetylphosphate | cytosol | 2.3.1.8 | 1590_._208_._peg_._1409 | -
rxn14301_c: L-arginine:taurine amidinotransferase | L-Arginine + Taurine ⇌ Ornithine + Taurocyamine | cytosol | 2.1.4.1 | 1590_._208_._peg_._2506 | -

Genes: 1590_._208_._peg_._1895, 1590_._208_._peg_._801, 1590_._208_._peg_._959, 1590_._208_._peg_._2506, 1590_._208_._peg_._1409